One subsystem of rBioNetDB (TheMEMOLab/SalmonMicrobialGenomeAtlas_SMGA), a genome-scale metabolic model of an organism or community that the file does not name: 9 reactions.
The model file names no subsystems; reactions are grouped by the subsystem or pathway that their identifiers have in BiGG, VMH, KEGG or MetaCyc, so a group may be only a fragment of its pathway.

reaction | equation | compartment | EC | gene rule | PMID
Beta-Galactosidase | H2O + GA1 (homo sapiens) => GA2 (homo sapiens) + D-Galactose | cytosol | - | - | -
Re2675C2 | Nicotinamide adenine dinucleotide phosphate - reduced + O2 + H+ + Dihydroceramide (homo sapiens) => 2 H2O + Nicotinamide adenine dinucleotide phosphate + Ceramide (homo sapiens) | cytosol | - | - | -
RE2677 | UDPgalactose + Ceramide (homo sapiens) => H+ + UDP C9H11N2O12P2 + Galactocerebroside (homo sapiens) | cytosol | - | - | -
RE2666 | UDPgalactose + Galactocerebroside (homo sapiens) => H+ + UDP C9H11N2O12P2 + Digalactosylceramide | cytosol | - | - | -
RE2677 | Ceramide (homo sapiens) + UDPgalactose => H+ + Galactocerebroside (homo sapiens) + UDP C9H11N2O12P2 | extracellular space | - | - | -
RE2677 | Ceramide (homo sapiens) + UDPgalactose => H+ + UDP C9H11N2O12P2 + Galactocerebroside (homo sapiens) | compartment n | - | - | -
RE2680 | UDPgalactose + Glucocerebroside (homo sapiens) => H+ + UDP C9H11N2O12P2 + LacCer | cytosol | - | - | -
RE2722 | 3'-Phosphoadenylyl sulfate + LacCer => Adenosine 3',5'-bisphosphate + Lactosylceramide sulfate | cytosol | - | - | -
RE2718 | 3'-Phosphoadenylyl sulfate + Psychosine(1+); Galactosylsphingosine => H+ + Adenosine 3',5'-bisphosphate + Psychosine sulfate | cytosol | - | - | -

Subsystem: Glycosphingolipid metabolism